One subsystem of Path2Models BMID000000142641, a genome-scale metabolic model of Bifidobacterium longum subsp. infantis (strain ATCC 15697 / DSM 20088 / JCM 1222 / NCTC 11817 / S12): 18 reactions and 19 genes.
The model assigns no subsystems; reactions are grouped by the KEGG pathway of their KEGG reaction, so a group may be only a fragment of its pathway. Arrows are two-way because the pipeline did not curate directions.

- ADP + phosphate + succinyl-CoA(5-) <-> CoA + succinate(2-) + ATP in the intracellular. Succinate:CoA ligase (ADP-forming) (EC 6.2.1.4, 6.2.1.5), encoded by BLIJ_1188 or BLIJ_1189.
- H(+) + succinate(2-) + FAD <-> H(+) + FADH2 + fumarate(2-) in the intracellular. Succinate:(acceptor) oxidoreductase (EC 1.3.5.1, 1.3.99.1), encoded by BLIJ_1761 or BLIJ_1762.
- succinyl-CoA(5-) + (S)-malate <-> (S)-malyl-CoA + succinate(2-) in the intracellular. succinyl-CoA:malate CoA-transferase (EC 2.8.3.-), encoded by BLIJ_1188 or BLIJ_1189.
- H2O + cis-aconitate(3-) <-> isocitrate(3-) in the intracellular. isocitrate hydro-lyase (cis-aconitate-forming) (EC 4.2.1.3), encoded by BLIJ_0949.
- CO(2) + 2-oxoglutarate + NADPH <-> NADP(+) + isocitrate(3-) in the intracellular. Isocitrate:NADP+ oxidoreductase (decarboxylating) (EC 1.1.1.42), encoded by BLIJ_1075.
- (6R)-5,10-methylenetetrahydrofolate + NADP(+) <-> (6R)-5,10-methenyltetrahydrofolate + NADPH in the intracellular. 5,10-methylenetetrahydrofolate:NADP+ oxidoreductase (EC 1.5.1.5), encoded by BLIJ_1814.
- H2O + (6R)-5,10-methenyltetrahydrofolate <-> H(+) + 10-formyltetrahydrofolate(2-) in the intracellular. 5,10-Methenyltetrahydrofolate 5-hydrolase (decyclizing) (EC 3.5.4.9, 6.3.4.3), encoded by BLIJ_1814.
- ATP + formate + (6S)-5,6,7,8-tetrahydrofolate <-> 10-formyltetrahydrofolate(2-) + ADP + phosphate in the intracellular. Formate:tetrahydrofolate ligase (ADP-forming) (EC 3.5.4.9, 6.3.4.3), encoded by BLIJ_0184 or BLIJ_1191 or BLIJ_2010.
- H2O + cis-aconitate(3-) <-> citrate in the intracellular. citrate hydro-lyase (cis-aconitate-forming) (EC 4.2.1.3, 4.2.1.4), encoded by BLIJ_0949.
- CoA + citrate + ATP <-> acetyl-CoA(4-) + oxaloacetate + ADP + phosphate in the intracellular. acetyl-CoA:oxaloacetate C-acetyltransferase [(pro-S)-carboxymethyl-forming, ADP-phosphorylating] (EC 2.3.3.8, 4.1.3.6), encoded by BLIJ_0599.
- CoA + acetyl phosphate(2-) <-> acetyl-CoA(4-) + phosphate in the intracellular. acetyl-CoA:phosphate acetyltransferase (EC 2.3.1.8), encoded by BLIJ_1791.
- H(+) + malonyl-CoA(5-) + ADP + phosphate <-> acetyl-CoA(4-) + ATP + bicarbonate in the intracellular. Acetyl-CoA:carbon-dioxide ligase (ADP-forming) (EC 6.4.1.2), encoded by BLIJ_2359.
- H(+) + CO(2) + reduced ferredoxin + acetyl-CoA(4-) <-> CoA + oxidized ferredoxin + pyruvate in the intracellular. pyruvate:ferredoxin 2-oxidoreductase (CoA-acetylating) (EC 1.2.7.-, 1.2.7.1), encoded by BLIJ_1775 or BLIJ_1957.
- 2 H(+) + CO(2) + 2 reduced ferredoxin + succinyl-CoA(5-) <-> CoA + 2 oxidized ferredoxin + 2-oxoglutarate in the intracellular. 2-oxoglutarate:ferredoxin oxidoreductase (decarboxylating) (EC 1.2.7.3), encoded by BLIJ_1957.
- H2O + pyruvate + ATP <-> 2 H(+) + AMP + phosphoenolpyruvate + phosphate in the intracellular. ATP:pyruvate,water phosphotransferase (EC 2.7.9.2), encoded by BLIJ_1804.
- H(+) + oxaloacetate + phosphate <-> CO(2) + H2O + phosphoenolpyruvate in the intracellular. phosphate:oxaloacetate carboxy-lyase (adding phosphate;phosphoenolpyruvate-forming) (EC 4.1.1.31), encoded by BLIJ_0056.
- acetyl phosphate(2-) + ADP <-> acetate + ATP in the intracellular. ATP:acetate phosphotransferase (EC 2.7.2.1, 2.7.2.15), encoded by BLIJ_1792.
- H(+) + NADH(2-) + (6R)-5,10-methylenetetrahydrofolate <-> 5-methyltetrahydrofolate(2-) + NAD(+) in the intracellular. 5-methyltetrahydrofolate:NAD+ oxidoreductase (EC 1.5.1.20), encoded by BLIJ_1500.

Subsystem: Carbon fixation pathways in prokaryotes